Pathway: Ribosome biogenesis in eukaryotes - Methanococcus maripaludis C6
KEGG pathway mmx03008
Organism: Methanococcus maripaludis C6 (Prokaryotes > Archaea > Methanobacteriota > Methanococcus)
Genes are placed on KEGG's reference pathway by orthology. The organism may not use every step.
Class: Genetic Information Processing > Translation

Genes:
MmarC6_0706: Brix domain protein [K14561]
MmarC6_0296: Pre-mRNA processing ribonucleoprotein, binding domain protein [K14564]
MmarC6_0965: RNA-binding protein Nop10p [K11130]
MmarC6_1144: Ribonuclease III [K03685; EC 3.1.26.3]
MmarC6_1266: Ribonuclease P, Rpp29 [K03538; EC 3.1.26.5]
MmarC6_1777: Ribonuclease P-related [K03537; EC 3.1.26.5]
MmarC6_0481: Ribonuclease P [K03539; EC 3.1.26.5]
MmarC6_1755: small GTP-binding protein [K06943]
MmarC6_0657: NMD3 family protein [K07562]
MmarC6_0889: translation initiation factor eIF-6 [K03264]
MmarC6_0703: Shwachman-Bodian-Diamond syndrome protein [K14574]
MmarC6_1136: conserved hypothetical protein [K18532; EC 2.7.4.3]
MmarC6_0288: Non-specific serine/threonine protein kinase [K07178; EC 2.7.11.1]
MmarC6_0945: protein of unknown function RIO1 [K07179; EC 2.7.11.1]
